Pathway: Folate biosynthesis - Hydrogenophaga sp. PBC
KEGG pathway hyb00790
Organism: Hydrogenophaga sp. PBC (Prokaryotes > Bacteria > Betaproteobacteria > Hydrogenophaga)
Genes are placed on KEGG's reference pathway by orthology. The organism may not use every step.
Class: Metabolism > Metabolism of cofactors and vitamins

[Tetrahydrofolate biosynthesis, GTP => THF (module M00126, complete in this genome)]
1. GTP => Formamidopyrimidine nucleoside triphosphate. GTP + H2O <=> Formamidopyrimidine nucleoside triphosphate (R00428, EC 3.5.4.16). Catalysed by GTP cyclohydrolase IA: Q5W_16550.
2. Formamidopyrimidine nucleoside triphosphate => 2,5-Diaminopyrimidine nucleoside triphosphate. Formamidopyrimidine nucleoside triphosphate + H2O <=> 2,5-Diaminopyrimidine nucleoside triphosphate + Formate (R05046, EC 3.5.4.16). Catalysed by GTP cyclohydrolase IA: Q5W_16550.
3. 2,5-Diaminopyrimidine nucleoside triphosphate <=> 2,5-Diamino-6-(5'-triphosphoryl-3',4'-trihydroxy-2'-oxopentyl)-amino-4-oxopyrimidine (R05048, EC 3.5.4.16). Catalysed by GTP cyclohydrolase IA: Q5W_16550.
4. 2,5-Diamino-6-(5'-triphosphoryl-3',4'-trihydroxy-2'-oxopentyl)-amino-4-oxopyrimidine => 7,8-Dihydroneopterin 3'-triphosphate. 7,8-Dihydroneopterin 3'-triphosphate + H2O <=> 2,5-Diamino-6-(5'-triphosphoryl-3',4'-trihydroxy-2'-oxopentyl)-amino-4-oxopyrimidine (R04639, EC 3.5.4.16). Catalysed by GTP cyclohydrolase IA: Q5W_16550.
5. 7,8-Dihydroneopterin 3'-triphosphate => Dihydroneopterin phosphate. 7,8-Dihydroneopterin 3'-triphosphate + H2O <=> Dihydroneopterin phosphate + Diphosphate (R04638, EC 3.6.1.67). Catalysed by dihydroneopterin triphosphate diphosphatase: Q5W_02620.
6. Dihydroneopterin phosphate => 7,8-Dihydroneopterin. Reaction R04621. No gene is listed for this step.
7. 7,8-Dihydroneopterin => 6-(Hydroxymethyl)-7,8-dihydropterin. 7,8-Dihydroneopterin <=> Glycolaldehyde + 6-(Hydroxymethyl)-7,8-dihydropterin (R03504, EC 4.1.2.25). Catalysed by 7,8-dihydroneopterin aldolase/epimerase/oxygenase: Q5W_00480.
8. 6-(Hydroxymethyl)-7,8-dihydropterin => 6-Hydroxymethyl-7,8-dihydropterin diphosphate. ATP + 6-(Hydroxymethyl)-7,8-dihydropterin <=> AMP + 6-Hydroxymethyl-7,8-dihydropterin diphosphate (R03503, EC 2.7.6.3). Catalysed by 2-amino-4-hydroxy-6-hydroxymethyldihydropteridine diphosphokinase: Q5W_14425.
9. From the product of step 7: 6-(Hydroxymethyl)-7,8-dihydropterin => Dihydropteroate. 6-(Hydroxymethyl)-7,8-dihydropterin + 4-Aminobenzoate <=> Dihydropteroate + H2O (R03066, EC 2.5.1.15). Catalysed by dihydropteroate synthase: Q5W_07825; dihydropteroate synthase type 1: Q5W_18235.
10. From the product of step 8: 6-Hydroxymethyl-7,8-dihydropterin diphosphate => Dihydropteroate. 6-Hydroxymethyl-7,8-dihydropterin diphosphate + 4-Aminobenzoate <=> Diphosphate + Dihydropteroate (R03067, EC 2.5.1.15). Catalysed by dihydropteroate synthase: Q5W_07825; dihydropteroate synthase type 1: Q5W_18235.
11. Dihydropteroate => Dihydrofolate. ATP + Dihydropteroate + L-Glutamate <=> ADP + Orthophosphate + Dihydrofolate (R02237, EC 6.3.2.12, 6.3.2.17). Catalysed by dihydrofolate synthase / folylpolyglutamate synthase: Q5W_03850.
12. Dihydrofolate <=> Tetrahydrofolate. Tetrahydrofolate + NAD+ <=> Dihydrofolate + NADH + H+ (R00936, EC 1.5.1.3). Catalysed by dihydrofolate reductase: Q5W_06670. Alternatively: Tetrahydrofolate + NADP+ <=> Dihydrofolate + NADPH + H+ (R00939, EC 1.5.1.3). Catalysed by dihydrofolate reductase: Q5W_06670.

[Molybdenum cofactor biosynthesis, GTP => molybdenum cofactor (module M00880, complete in this genome)]
1. GTP => (8S)-3',8-Cyclo-7,8-dihydroguanosine 5'-triphosphate. GTP + S-Adenosyl-L-methionine + Reduced acceptor <=> (8S)-3',8-Cyclo-7,8-dihydroguanosine 5'-triphosphate + 5'-Deoxyadenosine + L-Methionine + Acceptor (R09394, EC 4.1.99.22). Catalysed by GTP 3',8-cyclase: Q5W_08050.
2. (8S)-3',8-Cyclo-7,8-dihydroguanosine 5'-triphosphate => Precursor Z. (8S)-3',8-Cyclo-7,8-dihydroguanosine 5'-triphosphate + H2O <=> Precursor Z + Diphosphate (R11372, EC 4.6.1.17). Catalysed by cyclic pyranopterin monophosphate synthase: Q5W_19235.
3. Precursor Z => Molybdopterin. Precursor Z + 2 Thiocarboxy-[sulfur-carrier protein] <=> Molybdopterin + 2 Sulfur-carrier protein (R09395, EC 2.8.1.12). Catalysed by molybdopterin synthase catalytic subunit: Q5W_08695.
4. Molybdopterin => Adenylated molybdopterin. ATP + Molybdopterin <=> Diphosphate + Adenylated molybdopterin (R09726, EC 2.7.7.75). Catalysed by molybdopterin adenylyltransferase: Q5W_13745.
5. Adenylated molybdopterin => Molybdoenzyme molybdenum cofactor. Adenylated molybdopterin + Molybdate <=> Molybdoenzyme molybdenum cofactor + AMP + H2O (R09735, EC 2.10.1.1). Catalysed by molybdopterin molybdotransferase: Q5W_08040, Q5W_08685.

[PreQ1 biosynthesis, GTP => 7-Aminomethyl-7-deazaguanine (module M00988, partly present)]
1. GTP => Formamidopyrimidine nucleoside triphosphate. Reaction R00428 (Q5W_16550), as in step 1 of module M00126.
2. Formamidopyrimidine nucleoside triphosphate => 2,5-Diaminopyrimidine nucleoside triphosphate. Reaction R05046 (Q5W_16550), as in step 2 of module M00126.
3. 2,5-Diaminopyrimidine nucleoside triphosphate => 2,5-Diamino-6-(5'-triphosphoryl-3',4'-trihydroxy-2'-oxopentyl)-amino-4-oxopyrimidine. Reaction R05048 (Q5W_16550), as in step 3 of module M00126.
4. 2,5-Diamino-6-(5'-triphosphoryl-3',4'-trihydroxy-2'-oxopentyl)-amino-4-oxopyrimidine => 7,8-Dihydroneopterin 3'-triphosphate. Reaction R04639 (Q5W_16550), as in step 4 of module M00126.
5. 7,8-Dihydroneopterin 3'-triphosphate => 6-Carboxy-5,6,7,8-tetrahydropterin. Reaction R09959. No gene is listed for this step.
6. 6-Carboxy-5,6,7,8-tetrahydropterin => 7-Carboxy-7-carbaguanine. Reaction R10002. No gene is listed for this step.
7. 7-Carboxy-7-carbaguanine => 7-Cyano-7-carbaguanine. 2 ATP + Ammonia + 7-Carboxy-7-carbaguanine <=> 2 AMP + 2 Diphosphate + 7-Cyano-7-carbaguanine (R09978, EC 6.3.4.20). Catalysed by 7-cyano-7-deazaguanine synthase: Q5W_01900.
8. 7-Cyano-7-carbaguanine => 7-Aminomethyl-7-carbaguanine. 7-Aminomethyl-7-carbaguanine + 2 NADP+ <=> 7-Cyano-7-carbaguanine + 2 NADPH + 2 H+ (R07605, EC 1.7.1.13). Catalysed by 7-cyano-7-deazaguanine reductase: Q5W_15770.

[Further reactions]
- GTP => 2,5-Diamino-6-(5-phospho-D-ribosylamino)pyrimidin-4(3H)-one. GTP + 4 H2O <=> Formate + 2,5-Diamino-6-(5-phospho-D-ribosylamino)pyrimidin-4(3H)-one + 2 Orthophosphate (R00425, EC 3.5.4.25). Catalysed by 3,4-dihydroxy 2-butanone 4-phosphate synthase / GTP cyclohydrolase II: Q5W_07245.
- 7,8-Dihydroneopterin => 7,8-Dihydroxanthopterin. 7,8-Dihydroneopterin + Oxygen <=> 7,8-Dihydroxanthopterin + Formate + Glycolaldehyde (R11037, EC 1.13.11.81). Catalysed by 7,8-dihydroneopterin aldolase/epimerase/oxygenase: Q5W_00480.
- 7,8-Dihydroneopterin <=> 7,8-Dihydromonapterin (R11073, EC 5.1.99.8). Catalysed by 7,8-dihydroneopterin aldolase/epimerase/oxygenase: Q5W_00480.
- Dihydrofolate <=> Folate. Dihydrofolate + NAD+ <=> Folate + NADH + H+ (R02235, EC 1.5.1.3). Catalysed by dihydrofolate reductase: Q5W_06670.
- Folate => Tetrahydrofolate. Tetrahydrofolate + 2 NAD+ <=> Folate + 2 NADH + 2 H+ (R00937, EC 1.5.1.3). Catalysed by dihydrofolate reductase: Q5W_06670.
- Tetrahydrofolate <=> THF-L-glutamate. ATP + Tetrahydrofolate + L-Glutamate <=> ADP + Orthophosphate + THF-L-glutamate (R00942, EC 6.3.2.17). Catalysed by dihydrofolate synthase / folylpolyglutamate synthase: Q5W_03850.
- Folate => Tetrahydrofolate. Tetrahydrofolate + 2 NADP+ <=> Folate + 2 NADPH + 2 H+ (R00940, EC 1.5.1.3). Catalysed by dihydrofolate reductase: Q5W_06670.
- Dihydrofolate <=> Folate. Dihydrofolate + NADP+ <=> Folate + NADPH + H+ (R02236, EC 1.5.1.3). Catalysed by dihydrofolate reductase: Q5W_06670.
- Tetrahydrobiopterin => 4a-Hydroxytetrahydrobiopterin. L-Phenylalanine + Tetrahydrobiopterin + Oxygen <=> L-Tyrosine + 4a-Hydroxytetrahydrobiopterin (R07211, EC 1.14.16.1). Catalysed by phenylalanine-4-hydroxylase: Q5W_20365.
- 4a-Hydroxytetrahydrobiopterin => Dihydrobiopterin. 4a-Hydroxytetrahydrobiopterin <=> Dihydrobiopterin + H2O (R04734, EC 4.2.1.96). Catalysed by 4a-hydroxytetrahydrobiopterin dehydratase: Q5W_04100.
- 7,8-Dihydrobiopterin => Tetrahydrobiopterin. Tetrahydrobiopterin + NADP+ <=> 7,8-Dihydrobiopterin + NADPH + H+ (R11765, EC 1.5.1.3). Catalysed by dihydrofolate reductase: Q5W_06670.
- Molybdoenzyme molybdenum cofactor => Guanylyl molybdenum cofactor. Molybdoenzyme molybdenum cofactor + GTP <=> Guanylyl molybdenum cofactor + Diphosphate (R11581, EC 2.7.7.77). Catalysed by molybdenum cofactor guanylyltransferase: Q5W_08045.
- Molybdoenzyme molybdenum cofactor => Cytidylyl molybdenum cofactor. Molybdoenzyme molybdenum cofactor + CTP <=> Cytidylyl molybdenum cofactor + Diphosphate (R11582, EC 2.7.7.76). Catalysed by molybdenum cofactor cytidylyltransferase: Q5W_06200.
- THF-polyglutamate <=> THF-polyglutamate. ATP + THF-polyglutamate(n) + L-Glutamate <=> ADP + Orthophosphate + THF-polyglutamate(n+1) (R04241, EC 6.3.2.17). Catalysed by dihydrofolate synthase / folylpolyglutamate synthase: Q5W_03850.

[Modules complete in this genome]
- Tetrahydrofolate biosynthesis, GTP => THF (M00126)
- Molybdenum cofactor biosynthesis, GTP => molybdenum cofactor (M00880)
